# Bacterial secretion system - Chlamydia trachomatis L1/1322/p2
KEGG pathway ctrp03070
Organism: Chlamydia trachomatis L1/1322/p2 (Prokaryotes > Bacteria > Chlamydiota > Chlamydia)
The steps and any description are KEGG's general ones. This genome's genes are matched to them by orthology.
Class: Environmental Information Processing > Membrane transport

Genes
L11322_00705: hypothetical protein [K04056]
L11322_00709: putative outer membrane porin HofQ [K03219]
L11322_00090: type III secretion system regulator InvE [K04058]
L11322_00587: flagellar MS-ring protein [K03222]
L11322_00590: type III secretion system protein [K03226]
L11322_00591: flagellar biosynthesis protein FliQ [K03227]
L11322_00592: flagellar biosynthesis protein FliR [K03228]
L11322_00092: type III secretion system protein [K03229]
L11322_00091: type III secretion system protein InvA [K03230]
L11322_00704: type III secretion system ATPase [K03224; EC 7.4.2.8]
L11322_00589: type III secretion system protein [K03223]
L11322_00600: putative outer membrane porin HofQ [K02453]
L11322_00598: type IV pilin biogenesis protein [K02455]
L11322_00599: hypothetical protein [K02454; EC 7.4.2.8]
L11322_00468: bifunctional preprotein translocase subunit SecD/SecF [K12257]
L11322_00327: preprotein translocase subunit SecE [K03073]
L11322_00364: preprotein translocase subunit SecG [K03075]
L11322_00537: preprotein translocase subunit SecY [K03076]
L11322_00786: preprotein translocase subunit YajC [K03210]
L11322_00257: putative inner membrane protein translocase component YidC [K03217]
L11322_00741: preprotein translocase subunit SecA [K03070; EC 7.4.2.8]
L11322_00873: signal recognition particle-docking protein FtsY [K03110]
L11322_00027: signal recognition particle protein [K03106; EC 3.6.5.4]
